glycolysis II (from fructose 6-phosphate) in an organism or community that the file does not name
Subsystem of ecoli_k12 (kshitijtandon/fisabio-gapseq-workshop), a genome-scale metabolic model of an organism or community that the file does not name. It holds 39 reactions and 17 genes.

1. 2-phospho-D-glycerate hydro-lyase (phosphoenolpyruvate-forming), EC 4.2.1.11
   2-Phospho-D-glycerate <-> H2O + Phosphoenolpyruvate  (cytosol)
   Genes: NP_417259.1

2. ATP:pyruvate 2-O-phosphotransferase, EC 2.7.1.40
   H+ + ADP + Phosphoenolpyruvate -> Pyruvate + ATP  (cytosol)
   Genes: NP_416191.1 or NP_416368.1

3. ATP:pyruvate,water phosphotransferase, EC 2.7.9.2
   H2O + Pyruvate + ATP -> Phosphate + 3 H+ + AMP + Phosphoenolpyruvate  (cytosol)
   Genes: NP_416217.1

4. GTP:pyruvate 2-O-phosphotransferase, EC 2.7.1.40
   H+ + Phosphoenolpyruvate + GDP -> Pyruvate + GTP  (cytosol)
   Genes: NP_416191.1 or NP_416368.1

5. CTP:pyruvate 2-O-phosphotransferase, EC 2.7.1.40
   H+ + Phosphoenolpyruvate + CDP -> Pyruvate + CTP  (cytosol)
   Genes: NP_416191.1 or NP_416368.1

6. CTP:D-fructose-6-phosphate 1-phosphotransferase, EC 2.7.1.11
   CTP + D-fructose-6-phosphate -> H+ + CDP + D-fructose-1,6-bisphosphate  (cytosol)
   Genes: NP_418351.1

7. D-Fructose-1,6-bisphosphate 1-phosphohydrolase, EC 3.1.3.11
   H2O + D-fructose-1,6-bisphosphate -> Phosphate + D-fructose-6-phosphate  (cytosol)
   Genes: NP_417405.1 or NP_418360.1 or NP_418653.1

8. ATP:D-fructose-6-phosphate 1-phosphotransferase, EC 2.7.1.11
   ATP + D-fructose-6-phosphate -> H+ + ADP + D-fructose-1,6-bisphosphate  (cytosol)
   Genes: NP_418351.1

9. D-fructose-1,6-bisphosphate D-glyceraldehyde-3-phosphate-lyase (glycerone-phosphate-forming), EC 4.1.2.13, 4.1.2.7
   D-fructose-1,6-bisphosphate <-> Glycerone-phosphate + Glyceraldehyde3-phosphate  (cytosol)
   Genes: NP_416600.4

10. D-glyceraldehyde-3-phosphate aldose-ketose-isomerase, EC 5.3.1.1
   Glyceraldehyde3-phosphate <-> Glycerone-phosphate  (cytosol)
   Genes: NP_418354.1

11. Sedoheptulose 1,7-bisphosphate D-glyceraldehyde-3-phosphate-lyase, EC 4.1.2.13, 4.1.2.7
   Sedoheptulose 1,7-bisphosphate <-> Glycerone-phosphate + D-Erythrose4-phosphate  (cytosol)
   Genes: NP_416600.4

12. D-Fructose 1-phosphate D-glyceraldehyde-3-phosphate-lyase, EC 4.1.2.13, 4.1.2.7
   D-fructose-1-phosphate <-> Glycerone-phosphate + D-Glyceraldehyde  (cytosol)
   Genes: NP_416600.4

13. beta-D-fructose-1,6-bisphosphate D-glyceraldehyde-3-phosphate-lyase (glycerone-phosphate-forming), EC 4.1.2.13, 4.1.2.7
   1,6-di-O-phosphonato-beta-D-fructofuranose <-> Glycerone-phosphate + Glyceraldehyde3-phosphate  (cytosol)
   Genes: NP_416600.4

14. D-Glyceraldehyde-3-phosphate:NAD+ oxidoreductase(phosphorylating), EC 1.2.1.12
   Phosphate + NAD + Glyceraldehyde3-phosphate <-> H+ + NADH + 1,3-Bisphospho-D-glycerate  (cytosol)
   Genes: NP_416293.1 or NP_417402.1

15. ATP:3-phospho-D-glycerate 1-phosphotransferase, EC 2.7.2.3
   ATP + 3-Phosphoglycerate <-> ADP + 1,3-Bisphospho-D-glycerate  (cytosol)
   Genes: NP_417401.1

16. UTP:D-fructose-6-phosphate 1-phosphotransferase, EC 2.7.1.11
   UTP + D-fructose-6-phosphate -> H+ + UDP + D-fructose-1,6-bisphosphate  (cytosol)
   Genes: NP_418351.1

17. ITP:D-fructose-6-phosphate 1-phosphotransferase, EC 2.7.1.11
   ITP + D-fructose-6-phosphate -> H+ + IDP + D-fructose-1,6-bisphosphate  (cytosol)
   Genes: NP_418351.1

18. ITP:pyruvate 2-O-phosphotransferase, EC 2.7.1.40
   H+ + Phosphoenolpyruvate + IDP -> Pyruvate + ITP  (cytosol)
   Genes: NP_416191.1 or NP_416368.1

19. ITP:Sedoheptulose 7-phosphate 1-phosphotransferase, EC 2.7.1.11
   ITP + Sedoheptulose7-phosphate -> H+ + IDP + Sedoheptulose 1,7-bisphosphate  (cytosol)
   Genes: NP_418351.1

20. ITP:D-Tagatose 6-phosphate 1-phosphotransferase, EC 2.7.1.11
   ITP + D-Tagatose 6-phosphate -> H+ + IDP + D-Tagatose 1,6-biphosphate  (cytosol)
   Genes: NP_418351.1

21. ITP:D-fructose-6-phosphate 1-phosphotransferase, EC 2.7.1.11
   ITP + 6-O-phosphonato-beta-D-fructofuranose -> H+ + IDP + 1,6-di-O-phosphonato-beta-D-fructofuranose  (cytosol)
   Genes: NP_418351.1

22. beta-D-Fructose 1,6-bisphosphate 1-phosphohydrolase, EC 3.1.3.11
   H2O + 1,6-di-O-phosphonato-beta-D-fructofuranose -> Phosphate + 6-O-phosphonato-beta-D-fructofuranose  (cytosol)
   Genes: NP_417405.1 or NP_418360.1 or NP_418653.1

23. CTP:D-fructose-6-phosphate 1-phosphotransferase, EC 2.7.1.11
   CTP + 6-O-phosphonato-beta-D-fructofuranose -> H+ + CDP + 1,6-di-O-phosphonato-beta-D-fructofuranose  (cytosol)
   Genes: NP_418351.1

24. Fructose-bisphosphatase, EC 3.1.3.11
   H2O + 1,6-di-O-phosphonato-beta-D-fructofuranose -> Phosphate + D-fructose-6-phosphate  (cytosol)
   Genes: NP_417405.1 or NP_418360.1 or NP_418653.1

25. UTP:D-fructose-6-phosphate 1-phosphotransferase, EC 2.7.1.11
   UTP + 6-O-phosphonato-beta-D-fructofuranose -> H+ + UDP + 1,6-di-O-phosphonato-beta-D-fructofuranose  (cytosol)
   Genes: NP_418351.1

26. ATP:D-fructose-6-phosphate 1-phosphotransferase, EC 2.7.1.11
   ATP + 6-O-phosphonato-beta-D-fructofuranose -> H+ + ADP + 1,6-di-O-phosphonato-beta-D-fructofuranose  (cytosol)
   Genes: NP_418351.1

27. CTP:Sedoheptulose 7-phosphate 1-phosphotransferase, EC 2.7.1.11
   CTP + Sedoheptulose7-phosphate -> H+ + CDP + Sedoheptulose 1,7-bisphosphate  (cytosol)
   Genes: NP_418351.1

28. CTP:D-Tagatose 6-phosphate 1-phosphotransferase, EC 2.7.1.11
   CTP + D-Tagatose 6-phosphate -> H+ + CDP + D-Tagatose 1,6-biphosphate  (cytosol)
   Genes: NP_418351.1

29. UTP:pyruvate 2-O-phosphotransferase, EC 2.7.1.40
   H+ + UDP + Phosphoenolpyruvate -> Pyruvate + UTP  (cytosol)
   Genes: NP_416191.1 or NP_416368.1

30. UTP:Sedoheptulose 7-phosphate 1-phosphotransferase, EC 2.7.1.11
   UTP + Sedoheptulose7-phosphate -> H+ + UDP + Sedoheptulose 1,7-bisphosphate  (cytosol)
   Genes: NP_418351.1

31. UTP:D-Tagatose 6-phosphate 1-phosphotransferase, EC 2.7.1.11
   UTP + D-Tagatose 6-phosphate -> H+ + UDP + D-Tagatose 1,6-biphosphate  (cytosol)
   Genes: NP_418351.1

32. dATP:pyruvate 2-O-phosphotransferase, EC 2.7.1.40
   H+ + Phosphoenolpyruvate + dADP -> Pyruvate + dATP  (cytosol)
   Genes: NP_416191.1 or NP_416368.1

33. dGTP:pyruvate 2-O-phosphotransferase, EC 2.7.1.40
   H+ + Phosphoenolpyruvate + dGDP -> Pyruvate + dGTP  (cytosol)
   Genes: NP_416191.1 or NP_416368.1

34. NTP:pyruvate O2-phosphotransferase, EC 2.7.1.40
   H+ + Phosphoenolpyruvate + NDP -> Pyruvate + NTP  (cytosol)
   Genes: NP_416191.1 or NP_416368.1

35. 2,3-bisphospho-D-glycerate 2-phosphohydrolase, EC 5.4.2.11, 3.1.3.13
   H2O + DPG -> Phosphate + 2 H+ + 3-Phosphoglycerate  (cytosol)
   Genes: NP_415276.1

36. 2-Phospho-D-glycerate 2,3-phosphomutase, EC 5.4.2.12
   2-Phospho-D-glycerate <-> 3-Phosphoglycerate  (cytosol)
   Genes: NP_415276.1 or NP_418069.1

37. ATP:Sedoheptulose 7-phosphate 1-phosphotransferase, EC 2.7.1.11
   ATP + Sedoheptulose7-phosphate -> H+ + ADP + Sedoheptulose 1,7-bisphosphate  (cytosol)
   Genes: NP_418351.1

38. ATP:D-tagatose-6-phosphate 1-phosphotransferase, EC 2.7.1.11
   ATP + D-Tagatose 6-phosphate -> H+ + ADP + D-Tagatose 1,6-biphosphate  (cytosol)
   Genes: NP_416237.3 or NP_416673.1 or NP_418351.1

39. 3-Phospho-D-erythronate hydro-lyase, EC 4.2.1.11
   3-Phospho-D-erythronate <-> H2O + Phosphoenol-4-deoxy-3-tetrulosonate  (cytosol)
   Genes: NP_417259.1